One subsystem of 1211813.139 (emmamglass/ProbioticsAndWomensHealth), a genome-scale metabolic model of Alistipes ihumii AP11: 7 reactions and 18 genes.
The model file names no subsystems; reactions are grouped by the subsystem or pathway that their identifiers have in BiGG, VMH, KEGG or MetaCyc, so a group may be only a fragment of its pathway.
Gene identifiers with a prefix, such as ald:GFH31_09680, appear to be sequence matches in KEGG and can belong to other species.

1. Hexokinase, EC 2.7.1.1, 2.7.1.2
   ATP + D-Glucose ⇌ D-glucose-6-phosphate + ADP + H+  (cytosol)
   Genes: ald:GFH31_09680 or ald:GFH31_05330 or ctx:Clo1313_1831

2. Myo-Inositol-1(Or 4)-Monophosphatase, EC 3.1.3.25
   Inositol 3-phosphate + H2O → Phosphate + L-Inositol  (cytosol)
   Genes: eat:EAT1b_2794 or ald:GFH31_02115

3. myo-Inositol:NAD+ 2-oxidoreductase, EC 1.1.1.18
   NAD + L-Inositol ⇌ 2-Inosose + NADH + H+  (cytosol)
   Genes: ald:GFH31_06015 or plh:VT85_08435 or dori:FH5T_09235 or eol:Emtol_4141

4. Dttp:Alpha-D-Glucose-1-Phosphate Thymidylyltransferase, EC 2.7.7.24
   TTP + Glucose-1-phosphate ⇌ PPi + dTDPglucose  (cytosol)
   Genes: xyl:ET495_09035 or bfa:Bfae_28250 or ada:A5CPEGH6_05060

5. Dtdp-Glucose 4,6-Dehydratase, EC 4.2.1.46
   dTDPglucose → H2O + dTDP-4-oxo-6-deoxy-D-glucose  (cytosol)
   Genes: ald:GFH31_10035

6. dTDP-4-dehydro-6-deoxy-D-glucose 3,5-epimerase, EC 5.1.3.13
   dTDP-4-oxo-6-deoxy-D-glucose ⇌ dTDP-4-oxo-L-rhamnose  (cytosol)
   Genes: btho:Btheta7330_02898 or aok:A3BBH6_13940

7. Dtdp-4-Dehydrorhamnose Reductase, EC 1.1.1.133
   NADPH + H+ + dTDP-4-oxo-L-rhamnose ⇌ dTDP-rhamnose + NADP  (cytosol)
   Genes: afd:Alfi_1377 or pdn:HMPREF9137_1344 or bfb:VU15_07845

Genes: ald:GFH31_06015, plh:VT85_08435, dori:FH5T_09235, eol:Emtol_4141, btho:Btheta7330_02898, aok:A3BBH6_13940, ald:GFH31_09680, ald:GFH31_05330, ctx:Clo1313_1831, eat:EAT1b_2794, ald:GFH31_02115, afd:Alfi_1377, pdn:HMPREF9137_1344, bfb:VU15_07845, xyl:ET495_09035, bfa:Bfae_28250, ada:A5CPEGH6_05060, ald:GFH31_10035

Subsystem: Streptomycin biosynthesis